# Glycine, serine and threonine metabolism - Sulfurospirillum diekertiae ACSTCE
KEGG pathway sult00260
Organism: Sulfurospirillum diekertiae ACSTCE (Prokaryotes > Bacteria > Campylobacterota > Sulfurospirillum)
Projected from a reference pathway through KEGG orthologs, so not all of it need apply to this organism.
Class: Metabolism > Amino acid metabolism

Serine is derived from 3-phospho-D-glycerate, an intermediate of glycolysis, and glycine is derived from serine. Threonine is an essential amino acid, which animals cannot synthesize. In bacteria and plants, threonine is derived from aspartate.

Threonine biosynthesis, aspartate => homoserine => threonine (module M00018, partly present)
(1) L-Aspartate => 4-Phospho-L-aspartate. ATP + L-Aspartate <=> ADP + 4-Phospho-L-aspartate (R00480, EC 2.7.2.4). Catalysed by aspartate kinase: FA592_01205.
(2) 4-Phospho-L-aspartate => L-Aspartate 4-semialdehyde. L-Aspartate 4-semialdehyde + Orthophosphate + NADP+ <=> 4-Phospho-L-aspartate + NADPH + H+ (R02291, EC 1.2.1.11). Catalysed by aspartate-semialdehyde dehydrogenase: FA592_08930.
(3) L-Aspartate 4-semialdehyde <=> L-Homoserine. L-Homoserine + NAD+ <=> L-Aspartate 4-semialdehyde + NADH + H+ (R01773, EC 1.1.1.3). Catalysed by homoserine dehydrogenase: FA592_08100. Alternatively: L-Homoserine + NADP+ <=> L-Aspartate 4-semialdehyde + NADPH + H+ (R01775, EC 1.1.1.3). Catalysed by homoserine dehydrogenase: FA592_08100.
(4) L-Homoserine => O-Phospho-L-homoserine. Reaction R01771. No gene is listed for this step.
(5) O-Phospho-L-homoserine => L-Threonine. O-Phospho-L-homoserine + H2O <=> L-Threonine + Orthophosphate (R01466, EC 4.2.3.1). Catalysed by threonine synthase: FA592_01085.

Serine biosynthesis, glycerate-3P => serine (module M00020, partly present)
(1) 3-Phospho-D-glycerate <=> 3-Phosphonooxypyruvate. 3-Phospho-D-glycerate + NAD+ <=> 3-Phosphonooxypyruvate + NADH + H+ (R01513, EC 1.1.1.95). Catalysed by D-3-phosphoglycerate dehydrogenase / 2-oxoglutarate reductase: FA592_10710.
(2) 3-Phosphonooxypyruvate <=> O-Phospho-L-serine. Reaction R04173. No gene is listed for this step.
(3) O-Phospho-L-serine => L-Serine. O-Phospho-L-serine + H2O <=> L-Serine + Orthophosphate (R00582, EC 3.1.3.3). Catalysed by phosphoserine phosphatase: serB (FA592_08285).

Further reactions
- Glycine <=> L-Serine. 5,10-Methylenetetrahydrofolate + Glycine + H2O <=> Tetrahydrofolate + L-Serine (R00945, EC 2.1.2.1). Catalysed by glycine hydroxymethyltransferase: FA592_10510, FA592_11710.
- L-Serine => Pyruvate. L-Serine <=> Pyruvate + Ammonia (R00220, EC 4.3.1.17, 4.3.1.19). Catalysed by L-serine dehydratase: FA592_12025; threonine dehydratase: FA592_00440.
- L-Allothreonine => L-2-Amino-3-oxobutanoic acid. L-Allothreonine + NADP+ <=> L-2-Amino-3-oxobutanoic acid + NADPH + H+ (R10851, EC 1.1.1.381). Catalysed by 3-hydroxy acid dehydrogenase / malonic semialdehyde reductase: FA592_09150.
- L-Threonine => 2-Oxobutanoate. L-Threonine <=> 2-Oxobutanoate + Ammonia (R00996, EC 4.3.1.19). Catalysed by threonine dehydratase: FA592_00440.
- L-Serine => Phosphatidylserine. CDP-diacylglycerol + L-Serine <=> CMP + Phosphatidylserine (R01800, EC 2.7.8.8). Catalysed by CDP-diacylglycerol---serine O-phosphatidyltransferase: pssA (FA592_03700).
- L-Serine => L-Tryptophan. L-Serine + Indoleglycerol phosphate <=> L-Tryptophan + D-Glyceraldehyde 3-phosphate + H2O (R02722, EC 4.2.1.20). Catalysed by tryptophan synthase alpha chain: FA592_09600; tryptophan synthase beta chain: trpB (FA592_11845), trpB (FA592_03200).
- 2-Phospho-D-glycerate <=> 3-Phospho-D-glycerate (R01518, EC 5.4.2.12). Catalysed by 2,3-bisphosphoglycerate-independent phosphoglycerate mutase: FA592_04030.

Compounds on the reference map, across all species
CO2; Ammonia; Pyruvate; Glycine; Glyoxylate; L-Aspartate; L-Serine; L-Tryptophan; L-Cysteine; Tetrahydrofolate; 2-Oxobutanoate; Choline; 5,10-Methylenetetrahydrofolate; Hydroxypyruvate; L-Threonine; 3-Phospho-D-glycerate; Sarcosine; D-Glycerate; L-Homoserine; Creatine; 5-Aminolevulinate; L-Aspartate 4-semialdehyde; Methylglyoxal; Betaine aldehyde; Guanidinoacetate; 2-Phospho-D-glycerate; Betaine; D-Serine; 1,3-Diaminopropane; O-Phospho-L-serine; N,N-Dimethylglycine; O-Phospho-L-homoserine; [Protein]-S8-aminomethyldihydrolipoyllysine; Aminoacetone; Lipoylprotein; L-Cystathionine; Phosphatidylserine; Dihydrolipoylprotein; 4-Phospho-L-aspartate; (R)-1-Aminopropan-2-ol; 3-Phosphonooxypyruvate; L-2,4-Diaminobutanoate; L-2-Amino-3-oxobutanoic acid; L-Allothreonine; Ectoine; N(gamma)-Acetyldiaminobutyrate; 5-Hydroxyectoine; N(alpha)-Acetyl-L-2,4-diaminobutyrate

Related pathways
- Glycolysis / Gluconeogenesis; Citrate cycle (TCA cycle); Purine metabolism; Alanine, aspartate and glutamate metabolism; Cysteine and methionine metabolism; Valine, leucine and isoleucine biosynthesis; Lysine biosynthesis; Arginine and proline metabolism; Cyanoamino acid metabolism; D-Amino acid metabolism; Glycerophospholipid metabolism; Pyruvate metabolism; Glyoxylate and dicarboxylate metabolism; Propanoate metabolism; Methane metabolism; Porphyrin metabolism; Sulfur metabolism
